One subsystem of AGORA2 Bacillus cereus VD146, a genome-scale metabolic model of Bacillus cereus VD146, version 2.01: 15 reactions and 28 genes.

1. 1-pyrroline-5-carboxylate dehydrogenase, EC 1.5.1.12
   1-Pyrroline-5-carboxylate + 2 H2O + NAD+ => L-glutamate + H+ + NADH  (cytosol)
   Genes: IK1_RS28725
   MetaNetX MNXR69619

2. ATP:L-glutamate 1-phosphotransferase
   ATP + L-glutamate + H+ <=> ADP + L-Glutamyl 1-phosphate  (cytosol)
   Genes: WP_002016070.1 or IK1_RS24695

3. Glutamine Synthetase, EC 6.3.1.2
   ATP + L-glutamate + Ammonium => ADP + L-glutamine + H+ + phosphate  (cytosol)
   Genes: 1053236.3.4246_18.peg
   Rhea 16172; KEGG R00253; MetaNetX MNXR100024

4. L-Glutamine:D-glutamyl-peptide 5-glutamyltransferase
   D-Glutamyl-peptide + L-glutamine <=> 5-L-Glutamyl-D-glutamyl-peptide + Ammonium  (cytosol)
   Genes: WP_002066931.1 or IK1_RS19125

5. glutaminase, EC 1.4.1.13, 1.4.7.1, 3.5.1.2, 3.5.1.38, 4.3.3.6, 6.3.4.2, 6.3.5.2, 6.3.5.4, 6.3.5.5
   L-glutamine + H2O => L-glutamate + Ammonium  (cytosol)
   Genes: 1053236.3.396.peg
   Rhea 15892; KEGG R00256; MetaNetX MNXR100030

6. Glutamate Decarboxylase, EC 4.1.1.15
   L-glutamate + H+ => 4-Aminobutanoate + CO2  (cytosol)
   Genes: WP_016119036.1 or WP_002128878.1 or IK1_RS19120
   Rhea 17788; KEGG R00261; MetaNetX MNXR95942

7. 4-aminobutyrate transaminase, EC 2.6.1.19
   4-Aminobutanoate + 2-Oxoglutarate => L-glutamate + Succinic semialdehyde  (cytosol)
   Genes: IK1_RS28795 or IK1_RS11635

8. glutamate dehydrogenase (NAD), EC 1.4.1.4
   L-glutamate + H2O + NAD+ => 2-Oxoglutarate + H+ + NADH + Ammonium  (cytosol)
   Genes: 1053236.3.2009_6.peg or 1053236.3.2156_6.peg
   MetaNetX MNXR82979

9. D-alanine transaminase, EC 2.6.1.21
   2-Oxoglutarate + D-alanine <=> D-Glutamate + Pyruvate  (cytosol)
   Genes: (IK1_RS10875 or IK1_RS25205) or (WP_012260874.1 or WP_002129974.1)
   MetaNetX MNXR629

10. D-Glutamate hydro-lyase (cyclizing)
   D-Glutamate <=> 5-Oxo-D-proline + H2O  (cytosol)
   Genes: WP_002167625.1 or IK1_RS21475

11. glutamate racemase, EC 5.1.1.3
   D-Glutamate <=> L-glutamate  (cytosol)
   Genes: 1053236.3.5098.peg
   MetaNetX MNXR31606

12. glutamate dehydrogenase (NADP), EC 1.4.1.4
   L-glutamate + H2O + NADP+ <=> 2-Oxoglutarate + H+ + NADPH + Ammonium  (cytosol)
   Genes: 1053236.3.2009_2.peg or 1053236.3.2156_2.peg
   MetaNetX MNXR82980

13. L-Glutamate:NADP+ oxidoreductase (transaminating), EC 1.4.1.13
   2 L-glutamate + NADP+ <=> 2-Oxoglutarate + L-glutamine + H+ + NADPH  (cytosol)
   Genes: (IK1_RS17475 or IK1_RS06355 or IK1_RS29500 or IK1_RS13680) and unknown gene
   MetaNetX MNXR31609

14. glutamate synthase (NADH2), EC 1.4.1.13
   2-Oxoglutarate + L-glutamine + H+ + NADH => 2 L-glutamate + NAD+  (cytosol)
   Genes: 1053236.3.426_1.peg
   MetaNetX MNXR31608

15. 1-pyrroline-5-carboxylate dehydrogenase, EC 1.5.1.12
   L-Glutamate 5-semialdehyde + H2O + NAD+ => L-glutamate + 2 H+ + NADH  (cytosol)
   Genes: IK1_RS28725
   MetaNetX MNXR32297

Subsystem: Glutamate metabolism